Reactive oxygen species degradation in Caenorhabditis elegans
Subsystem of Caenorhabditis_elegans_metabolic_network_model_iCEL1273 (LewisLabUCSD/celegans_reconciliation), a genome-scale metabolic model of Caenorhabditis elegans. It holds 4 reactions and 10 genes.

- 2 Hydrogen peroxide -> 2 H2O + O2 in the cytosol. catalase, encoded by ctl-1 or ctl-2 or ctl-3.
- 2 H+ + 2 Superoxide anion -> Hydrogen peroxide + O2 in the cytosol. superoxide:superoxide oxidoreductase, encoded by sod-1 or sod-4 or sod-5.
- 2 H+ + 2 Superoxide anion -> Hydrogen peroxide + O2 in the mitochondria. superoxide:superoxide oxidoreductase, encoded by sod-1 or sod-2 or sod-3.
- Hydrogen peroxide + Reduced thioredoxin -> 2 H2O + Oxidized thioredoxin in the mitochondria. thioredoxin peroxidase, encoded by prdx-2 or prdx-3.